# Purine metabolism - Burkholderia mallei 2000031063
KEGG pathway bmai00230
Organism: Burkholderia mallei 2000031063 (Prokaryotes > Bacteria > Betaproteobacteria > Burkholderia)
Projected from a reference pathway through KEGG orthologs, so not all of it need apply to this organism.
Class: Metabolism > Nucleotide metabolism

## De novo purine biosynthesis, PRPP + glutamine => IMP (module M00048, complete in this genome)
1) 5-Phospho-alpha-D-ribose 1-diphosphate + L-Glutamine => 5-Phosphoribosylamine. 5-Phosphoribosylamine + Diphosphate + L-Glutamate <=> L-Glutamine + 5-Phospho-alpha-D-ribose 1-diphosphate + H2O (R01072, EC 2.4.2.14). Catalysed by amidophosphoribosyltransferase: DM57_07415.
2) 5-Phosphoribosylamine => 5'-Phosphoribosylglycinamide. ATP + 5-Phosphoribosylamine + Glycine <=> ADP + Orthophosphate + 5'-Phosphoribosylglycinamide (R04144, EC 6.3.4.13). Catalysed by phosphoribosylamine---glycine ligase: DM57_688.
3) 5'-Phosphoribosylglycinamide => 5'-Phosphoribosyl-N-formylglycinamide. 10-Formyltetrahydrofolate + 5'-Phosphoribosylglycinamide <=> Tetrahydrofolate + 5'-Phosphoribosyl-N-formylglycinamide (R04325, EC 2.1.2.2). Catalysed by phosphoribosylglycinamide formyltransferase 1: DM57_1017. Alternatively: Formate + ATP + 5'-Phosphoribosylglycinamide <=> ADP + Orthophosphate + 5'-Phosphoribosyl-N-formylglycinamide (R06974, EC 6.3.1.21). Catalysed by phosphoribosylglycinamide formyltransferase 2: DM57_720.
4) 5'-Phosphoribosyl-N-formylglycinamide => 2-(Formamido)-N1-(5'-phosphoribosyl)acetamidine. ATP + 5'-Phosphoribosyl-N-formylglycinamide + L-Glutamine + H2O <=> ADP + Orthophosphate + 2-(Formamido)-N1-(5'-phosphoribosyl)acetamidine + L-Glutamate (R04463, EC 6.3.5.3). Catalysed by phosphoribosylformylglycinamidine synthase: DM57_281.
5) 2-(Formamido)-N1-(5'-phosphoribosyl)acetamidine => Aminoimidazole ribotide. ATP + 2-(Formamido)-N1-(5'-phosphoribosyl)acetamidine <=> ADP + Orthophosphate + Aminoimidazole ribotide (R04208, EC 6.3.3.1). Catalysed by phosphoribosylformylglycinamidine cyclo-ligase: DM57_1094.
6) Aminoimidazole ribotide => 5-Carboxyamino-1-(5-phospho-D-ribosyl)imidazole. ATP + Aminoimidazole ribotide + HCO3- <=> ADP + Orthophosphate + 5-Carboxyamino-1-(5-phospho-D-ribosyl)imidazole (R07404, EC 6.3.4.18). Catalysed by 5-(carboxyamino)imidazole ribonucleotide synthase: DM57_2327.
7) 5-Carboxyamino-1-(5-phospho-D-ribosyl)imidazole <=> 1-(5-Phospho-D-ribosyl)-5-amino-4-imidazolecarboxylate (R07405, EC 5.4.99.18). Catalysed by 5-(carboxyamino)imidazole ribonucleotide mutase: DM57_2326.
8) 1-(5-Phospho-D-ribosyl)-5-amino-4-imidazolecarboxylate <=> 1-(5'-Phosphoribosyl)-5-amino-4-(N-succinocarboxamide)-imidazole. ATP + 1-(5-Phospho-D-ribosyl)-5-amino-4-imidazolecarboxylate + L-Aspartate <=> ADP + Orthophosphate + 1-(5'-Phosphoribosyl)-5-amino-4-(N-succinocarboxamide)-imidazole (R04591, EC 6.3.2.6). Catalysed by phosphoribosylaminoimidazole-succinocarboxamide synthase: DM57_2325.
9) 1-(5'-Phosphoribosyl)-5-amino-4-(N-succinocarboxamide)-imidazole <=> 1-(5'-Phosphoribosyl)-5-amino-4-imidazolecarboxamide. 1-(5'-Phosphoribosyl)-5-amino-4-(N-succinocarboxamide)-imidazole <=> Fumarate + 1-(5'-Phosphoribosyl)-5-amino-4-imidazolecarboxamide (R04559, EC 4.3.2.2). Catalysed by adenylosuccinate lyase: DM57_1215.
10) 1-(5'-Phosphoribosyl)-5-amino-4-imidazolecarboxamide => 1-(5'-Phosphoribosyl)-5-formamido-4-imidazolecarboxamide. 10-Formyltetrahydrofolate + 1-(5'-Phosphoribosyl)-5-amino-4-imidazolecarboxamide <=> Tetrahydrofolate + 1-(5'-Phosphoribosyl)-5-formamido-4-imidazolecarboxamide (R04560, EC 2.1.2.3). Catalysed by phosphoribosylaminoimidazolecarboxamide formyltransferase / IMP cyclohydrolase: purH (DM57_1133).
11) 1-(5'-Phosphoribosyl)-5-formamido-4-imidazolecarboxamide <=> IMP. IMP + H2O <=> 1-(5'-Phosphoribosyl)-5-formamido-4-imidazolecarboxamide (R01127, EC 3.5.4.10). Catalysed by phosphoribosylaminoimidazolecarboxamide formyltransferase / IMP cyclohydrolase: purH.

## Adenine ribonucleotide degradation, AMP => Urate (module M00958, complete in this genome)
1) AMP => IMP. Reaction R00181. No gene is listed for this step.
2) IMP => Inosine. IMP + H2O <=> Inosine + Orthophosphate (R01126, EC 3.1.3.5). Catalysed by 5'/3'-nucleotidase: DM57_3053.
3) From the substrate of step 1: AMP => Adenosine. AMP + H2O <=> Adenosine + Orthophosphate (R00183, EC 3.1.3.5). Catalysed by 5'/3'-nucleotidase: DM57_3053.
4) Adenosine => Inosine. Adenosine + H2O <=> Inosine + Ammonia (R01560, EC 3.5.4.4). Catalysed by purine-nucleoside/S-methyl-5'-thioadenosine phosphorylase / adenosine deaminase: DM57_3084.
5) Inosine <=> Hypoxanthine. Inosine + Orthophosphate <=> Hypoxanthine + alpha-D-Ribose 1-phosphate (R01863, EC 2.4.2.1). Catalysed by purine-nucleoside/S-methyl-5'-thioadenosine phosphorylase / adenosine deaminase: DM57_3084.
6) Hypoxanthine => Xanthine. Hypoxanthine + NAD+ + H2O <=> Xanthine + NADH + H+ (R01768, EC 1.17.1.4). Catalysed by xanthine dehydrogenase small subunit: DM57_833; xanthine dehydrogenase large subunit: DM57_832.
7) Xanthine => Urate. Xanthine + NAD+ + H2O <=> Urate + NADH + H+ (R02103, EC 1.17.1.4). Catalysed by xanthine dehydrogenase small subunit: DM57_833; xanthine dehydrogenase large subunit: DM57_832.

## Guanine ribonucleotide biosynthesis, IMP => GDP,GTP (module M00050, complete in this genome)
1) IMP => Xanthosine 5'-phosphate. IMP + NAD+ + H2O <=> Xanthosine 5'-phosphate + NADH + H+ (R01130, EC 1.1.1.205). Catalysed by IMP dehydrogenase: DM57_352.
2) Xanthosine 5'-phosphate => GMP. ATP + Xanthosine 5'-phosphate + Ammonia <=> AMP + Diphosphate + GMP (R01230, EC 6.3.5.2). Catalysed by GMP synthase (glutamine-hydrolysing): DM57_1733, guaA (DM57_350). Alternatively: ATP + Xanthosine 5'-phosphate + L-Glutamine + H2O <=> AMP + Diphosphate + GMP + L-Glutamate (R01231, EC 6.3.5.2). Catalysed by GMP synthase (glutamine-hydrolysing): DM57_1733, guaA.
3) GMP <=> GDP. ATP + GMP <=> ADP + GDP (R00332, EC 2.7.4.8). Catalysed by guanylate kinase: DM57_881.
4) GDP <=> GTP. ATP + GDP <=> ADP + GTP (R00330, EC 2.7.4.6). Catalysed by nucleoside-diphosphate kinase: DM57_3061.

## Adenine ribonucleotide biosynthesis, IMP => ADP,ATP (module M00049, complete in this genome)
1) IMP => N6-(1,2-Dicarboxyethyl)-AMP. GTP + IMP + L-Aspartate <=> GDP + Orthophosphate + N6-(1,2-Dicarboxyethyl)-AMP (R01135, EC 6.3.4.4). Catalysed by adenylosuccinate synthase: DM57_3075.
2) N6-(1,2-Dicarboxyethyl)-AMP => AMP. N6-(1,2-Dicarboxyethyl)-AMP <=> Fumarate + AMP (R01083, EC 4.3.2.2). Catalysed by adenylosuccinate lyase: DM57_1215.
3) AMP <=> ADP. ATP + AMP <=> 2 ADP (R00127, EC 2.7.4.3). Catalysed by adenylate kinase: DM57_1052.
4) ADP <=> ATP. ATP + NDP <=> ADP + Nucleoside triphosphate (R00331, EC 2.7.4.6). Catalysed by nucleoside-diphosphate kinase: DM57_3061.

## Deoxyribonucleotide biosynthesis, ADP/GDP/CDP/UDP => dATP/dGTP/dCTP/dUTP (module M00053, complete in this genome)
1) ADP => dADP. dADP + Thioredoxin disulfide + H2O <=> Thioredoxin + ADP (R02017, EC 1.17.4.1). Catalysed by ribonucleoside-diphosphate reductase alpha chain: DM57_05990, DM57_1281; ribonucleoside-diphosphate reductase beta chain: DM57_1280.
2) dADP <=> dATP. ATP + dADP <=> ADP + dATP (R01137, EC 2.7.4.6). Catalysed by nucleoside-diphosphate kinase: DM57_3061.
3) New starting compound: GDP => dGDP. dGDP + Thioredoxin disulfide + H2O <=> GDP + Thioredoxin (R02019, EC 1.17.4.1). Catalysed by ribonucleoside-diphosphate reductase alpha chain: DM57_05990, DM57_1281; ribonucleoside-diphosphate reductase beta chain: DM57_1280.
4) dGDP <=> dGTP. ATP + dGDP <=> ADP + dGTP (R01857, EC 2.7.4.6). Catalysed by nucleoside-diphosphate kinase: DM57_3061.
5) New starting compound: CDP => dCDP. dCDP + Thioredoxin disulfide + H2O <=> Thioredoxin + CDP (R02024, EC 1.17.4.1). Catalysed by ribonucleoside-diphosphate reductase alpha chain: DM57_05990, DM57_1281; ribonucleoside-diphosphate reductase beta chain: DM57_1280.
6) dCDP => dCTP. ATP + dCDP <=> ADP + dCTP (R02326, EC 2.7.4.6). Catalysed by nucleoside-diphosphate kinase: DM57_3061.
7) New starting compound: UDP => dUDP. dUDP + Thioredoxin disulfide + H2O <=> Thioredoxin + UDP (R02018, EC 1.17.4.1). Catalysed by ribonucleoside-diphosphate reductase alpha chain: DM57_05990, DM57_1281; ribonucleoside-diphosphate reductase beta chain: DM57_1280.
8) dUDP => dUTP. ATP + dUDP <=> ADP + dUTP (R02331, EC 2.7.4.6). Catalysed by nucleoside-diphosphate kinase: DM57_3061.

## Guanine ribonucleotide degradation, GMP => Urate (module M00959, complete in this genome)
1) GMP => Guanosine. GMP + H2O <=> Guanosine + Orthophosphate (R01227, EC 3.1.3.5). Catalysed by 5'/3'-nucleotidase: DM57_3053.
2) Guanosine <=> Guanine. Guanosine + Orthophosphate <=> Guanine + alpha-D-Ribose 1-phosphate (R02147, EC 2.4.2.1). Catalysed by purine-nucleoside/S-methyl-5'-thioadenosine phosphorylase / adenosine deaminase: DM57_3084.
3) Guanine => Xanthine. Guanine + H2O <=> Xanthine + Ammonia (R01676, EC 3.5.4.3). Catalysed by guanine deaminase: DM57_2484.
4) Xanthine => Urate. Reaction R02103 (DM57_833, DM57_832), as in step 7 of module M00958.

## Purine degradation, xanthine => urea (module M00546, partly present)
1) Xanthine => Urate. Reaction R02103 (DM57_833, DM57_832), as in step 7 of module M00958.
2) Urate => 5-Hydroxyisourate. Reaction R02106 or R09514. No gene is listed for this step.
3) 5-Hydroxyisourate => 5-Hydroxy-2-oxo-4-ureido-2,5-dihydro-1H-imidazole-5-carboxylate. Reaction R06601. No gene is listed for this step.
4) 5-Hydroxy-2-oxo-4-ureido-2,5-dihydro-1H-imidazole-5-carboxylate => (S)-Allantoin. 5-Hydroxy-2-oxo-4-ureido-2,5-dihydro-1H-imidazole-5-carboxylate <=> (S)-Allantoin + CO2 (R06604, EC 4.1.1.97). Catalysed by 2-oxo-4-hydroxy-4-carboxy-5-ureidoimidazoline decarboxylase: DM57_337.
5) (S)-Allantoin <=> Allantoate. (S)-Allantoin + H2O <=> Allantoate (R02425, EC 3.5.2.5). Catalysed by allantoinase: DM57_338.
6) Allantoate <=> Urea. Allantoate + H2O <=> (S)-Ureidoglycolate + Urea (R02422, EC 3.5.3.4). Catalysed by allantoicase: DM57_1233, DM57_336.

## Further reactions
D-Ribose 5-phosphate => 5-Phospho-alpha-D-ribose 1-diphosphate. ATP + D-Ribose 5-phosphate <=> AMP + 5-Phospho-alpha-D-ribose 1-diphosphate (R01049, EC 2.7.6.1). Catalysed by ribose-phosphate pyrophosphokinase: DM57_1778.
1-(5'-Phosphoribosyl)-5-amino-4-imidazolecarboxamide <=> 5-Amino-4-imidazolecarboxyamide. 1-(5'-Phosphoribosyl)-5-amino-4-imidazolecarboxamide + Diphosphate <=> 5-Amino-4-imidazolecarboxyamide + 5-Phospho-alpha-D-ribose 1-diphosphate (R04378, EC 2.4.2.7). Catalysed by adenine phosphoribosyltransferase: DM57_15365.
AMP => Adenine. AMP + H2O <=> Adenine + D-Ribose 5-phosphate (R00182, EC 3.2.2.4). Catalysed by AMP nucleosidase: DM57_13900.
Adenine => Hypoxanthine. Adenine + H2O <=> Hypoxanthine + Ammonia (R01244, EC 3.5.4.2). Catalysed by adenine deaminase: DM57_2482.
Hypoxanthine => IMP. IMP + Diphosphate <=> Hypoxanthine + 5-Phospho-alpha-D-ribose 1-diphosphate (R01132, EC 2.4.2.8). Catalysed by hypoxanthine phosphoribosyltransferase: DM57_1286.
dAMP <=> dADP. ATP + dAMP <=> ADP + dADP (R01547, EC 2.7.4.3). Catalysed by adenylate kinase: DM57_1052.
dAMP <=> Deoxyadenosine. dAMP + H2O <=> Deoxyadenosine + Orthophosphate (R02088, EC 3.1.3.5). Catalysed by 5'/3'-nucleotidase: DM57_3053.
AMP <=> Adenine. AMP + Diphosphate <=> Adenine + 5-Phospho-alpha-D-ribose 1-diphosphate (R00190, EC 2.4.2.7). Catalysed by adenine phosphoribosyltransferase: DM57_15365.
Adenosine <=> AMP. ATP + Adenosine <=> ADP + AMP (R00185, EC 2.7.1.20). Catalysed by adenosine kinase: DM57_1276.
Adenosine <=> Adenine. Adenosine + Orthophosphate <=> Adenine + alpha-D-Ribose 1-phosphate (R01561, EC 2.4.2.1). Catalysed by purine-nucleoside/S-methyl-5'-thioadenosine phosphorylase / adenosine deaminase: DM57_3084.
Xanthine => Xanthosine 5'-phosphate. Xanthosine 5'-phosphate + Diphosphate <=> Xanthine + 5-Phospho-alpha-D-ribose 1-diphosphate (R02142, EC 2.4.2.8). Catalysed by hypoxanthine phosphoribosyltransferase: DM57_1286.
Xanthosine 5'-phosphate => Xanthosine. Xanthosine 5'-phosphate + H2O <=> Xanthosine + Orthophosphate (R02719, EC 3.1.3.5). Catalysed by 5'/3'-nucleotidase: DM57_3053.
(S)-Allantoin <=> (R)(-)-Allantoin (R03925, EC 5.1.99.3). Catalysed by allantoin racemase: DM57_339.
(S)-Ureidoglycolate <=> Urea + Glyoxylate. (S)-Ureidoglycolate <=> Glyoxylate + Urea (R00776, EC 4.3.2.3). Catalysed by ureidoglycolate lyase: DM57_334.
Urea => HCO3- + Ammonia. Urea + 2 H2O <=> HCO3- + 2 Ammonia (R13420, EC 3.5.1.5). Catalysed by urease subunit alpha: ureC (DM57_963); urease subunit beta: ureB (DM57_962); urease subunit gamma: ureA (DM57_961).
Carbamoyl phosphate => HCO3- + Ammonia. ATP + Ammonia + HCO3- <=> ADP + Carbamoyl phosphate + H2O (R00150, EC 2.7.2.2). Catalysed by carbamate kinase: DM57_76.
P1,P4-Bis(5'-adenosyl)tetraphosphate => ADP. P1,P4-Bis(5'-adenosyl)tetraphosphate + H2O <=> 2 ADP (R00125, EC 3.6.1.41). Catalysed by bis(5'-nucleosyl)-tetraphosphatase (symmetrical): DM57_791.
ATP => dATP. ATP + Formate <=> dATP + CO2 + H2O (R11634, EC 1.1.98.6). Catalysed by ribonucleoside-triphosphate reductase (formate): DM57_2641.
Guanine => GMP. GMP + Diphosphate <=> Guanine + 5-Phospho-alpha-D-ribose 1-diphosphate (R01229, EC 2.4.2.8). Catalysed by hypoxanthine phosphoribosyltransferase: DM57_1286.
dGTP => dGMP. dGTP + H2O <=> dGMP + Diphosphate (R01855, EC 3.6.1.-). Catalysed by XTP/dITP diphosphohydrolase: DM57_884.
dGMP <=> Deoxyguanosine. dGMP + H2O <=> Deoxyguanosine + Orthophosphate (R01968, EC 3.1.3.5). Catalysed by 5'/3'-nucleotidase: DM57_3053.
dGMP <=> dGDP. ATP + dGMP <=> ADP + dGDP (R02090, EC 2.7.4.8). Catalysed by guanylate kinase: DM57_881.
N6-Succino-2-amino-2'-deoxyadenylate => dZMP. N6-Succino-2-amino-2'-deoxyadenylate <=> dZMP + Fumarate (R12851, EC 4.3.2.2). Catalysed by adenylosuccinate lyase: DM57_1215.
dZMP => dZDP. dZMP + ATP <=> dZDP + ADP (R12852, EC 2.7.4.8). Catalysed by guanylate kinase: DM57_881.
dZDP => dZTP. dZDP + ATP <=> dZTP + ADP (R12853, EC 2.7.4.6). Catalysed by nucleoside-diphosphate kinase: DM57_3061.
dGTP => Deoxyguanosine. dGTP + H2O <=> Deoxyguanosine + Triphosphate (R01856, EC 3.1.5.1). Catalysed by dGTPase: DM57_1438.
GTP => Guanosine 3'-diphosphate 5'-triphosphate. ATP + GTP <=> AMP + Guanosine 3'-diphosphate 5'-triphosphate (R00429, EC 2.7.6.5). Catalysed by GTP pyrophosphokinase: DM57_118; GTP diphosphokinase / guanosine-3',5'-bis(diphosphate) 3'-diphosphatase: DM57_879.
Guanosine 3'-diphosphate 5'-triphosphate <=> Guanosine 3',5'-bis(diphosphate). Guanosine 3'-diphosphate 5'-triphosphate + H2O <=> Guanosine 3',5'-bis(diphosphate) + Orthophosphate (R03409, EC 3.6.1.11, 3.6.1.40). Catalysed by exopolyphosphatase / guanosine-5'-triphosphate,3'-diphosphate pyrophosphatase: DM57_2856.
Guanosine 3',5'-bis(diphosphate) <=> GDP. Guanosine 3',5'-bis(diphosphate) + H2O <=> GDP + Diphosphate (R00336, EC 3.1.7.2). Catalysed by GTP diphosphokinase / guanosine-3',5'-bis(diphosphate) 3'-diphosphatase: DM57_879.
GTP => dGTP. GTP + Formate <=> dGTP + CO2 + H2O (R11633, EC 1.1.98.6). Catalysed by ribonucleoside-triphosphate reductase (formate): DM57_2641.
IDP <=> ITP. ATP + IDP <=> ADP + ITP (R00722, EC 2.7.4.6). Catalysed by nucleoside-diphosphate kinase: DM57_3061.
ITP => IMP. ITP + H2O <=> IMP + Diphosphate (R00720, EC 3.6.1.66). Catalysed by XTP/dITP diphosphohydrolase: DM57_884.
ADP-ribose => D-Ribose 5-phosphate. ADP-ribose + H2O <=> AMP + D-Ribose 5-phosphate (R01054, EC 3.6.1.13, 3.6.1.-). Catalysed by ADP-ribose diphosphatase: DM57_617.
alpha-D-Ribose 1-phosphate <=> D-Ribose 5-phosphate (R01057, EC 5.4.2.2). Catalysed by phosphomannomutase / phosphoglucomutase: DM57_970.
XTP => Xanthosine 5'-phosphate. XTP + H2O <=> Xanthosine 5'-phosphate + Diphosphate (R02720, EC 3.6.1.66). Catalysed by XTP/dITP diphosphohydrolase: DM57_884.
dIDP <=> dITP. ATP + dIDP <=> ADP + dITP (R03530, EC 2.7.4.6). Catalysed by nucleoside-diphosphate kinase: DM57_3061.
dITP => 2'-Deoxyinosine 5'-phosphate. dITP + H2O <=> 2'-Deoxyinosine 5'-phosphate + Diphosphate (R03531, EC 3.6.1.66). Catalysed by XTP/dITP diphosphohydrolase: DM57_884.
2',3'-Cyclic AMP => 3'-AMP. 2',3'-Cyclic AMP + H2O <=> 3'-AMP (R03537, EC 3.1.4.16). Catalysed by 2',3'-cyclic-nucleotide 2'-phosphodiesterase / 3'-nucleotidase: DM57_2083.
3'-AMP => Adenosine. 3'-AMP + H2O <=> Adenosine + Orthophosphate (R01562, EC 3.1.3.6). Catalysed by 2',3'-cyclic-nucleotide 2'-phosphodiesterase / 3'-nucleotidase: DM57_2083; 5'/3'-nucleotidase: DM57_3053.
2',3'-Cyclic GMP => Guanosine 3'-phosphate. 2',3'-Cyclic GMP + H2O <=> Guanosine 3'-phosphate (R05135, EC 3.1.4.16). Catalysed by 2',3'-cyclic-nucleotide 2'-phosphodiesterase / 3'-nucleotidase: DM57_2083.
Guanosine 3'-phosphate => Guanosine. Guanosine 3'-phosphate + H2O <=> Guanosine + Orthophosphate (R02148, EC 3.1.3.6). Catalysed by 2',3'-cyclic-nucleotide 2'-phosphodiesterase / 3'-nucleotidase: DM57_2083; 5'/3'-nucleotidase: DM57_3053.
Sulfate => Adenylyl sulfate. ATP + Sulfate <=> Diphosphate + Adenylyl sulfate (R00529, EC 2.7.7.4). Catalysed by sulfate adenylyltransferase subunit 1: DM57_2670; sulfate adenylyltransferase subunit 2: DM57_2669, DM57_443.
Adenylyl sulfate => 3'-Phosphoadenylyl sulfate. ATP + Adenylyl sulfate <=> ADP + 3'-Phosphoadenylyl sulfate (R00509, EC 2.7.1.25). Catalysed by adenylylsulfate kinase: DM57_05710, DM57_2648, DM57_460.

## Modules complete in this genome
De novo purine biosynthesis, PRPP + glutamine => IMP (M00048)
Adenine ribonucleotide biosynthesis, IMP => ADP,ATP (M00049)
Guanine ribonucleotide biosynthesis, IMP => GDP,GTP (M00050)
Deoxyribonucleotide biosynthesis, ADP/GDP/CDP/UDP => dATP/dGTP/dCTP/dUTP (M00053)
PRPP biosynthesis, ribose-5P => PRPP (M00005)
Guanine ribonucleotide degradation, GMP => Urate (M00959)
Adenine ribonucleotide degradation, AMP => Urate (M00958)
